One subsystem of SRR9206479.asm1 (Gibbons-Lab/2021_microbiome_course_data), a genome-scale metabolic model of an organism or community that the file does not name: 12 reactions and 10 genes.
The model file names no subsystems; reactions are grouped by the subsystem or pathway that their identifiers have in BiGG, VMH, KEGG or MetaCyc, so a group may be only a fragment of its pathway.

reaction | equation | compartment | EC | gene rule | PMID
Glucose 6-phosphate dehydrogenase | D-Glucose 6-phosphate + NADP+ <-> 6-phospho-D-glucono-1,5-lactone + H+ + NADPH | cytosol | 1.1.1.363, 1.1.1.49 | - | -
6-phosphogluconolactonase | 6-phospho-D-glucono-1,5-lactone + H2O -> 6-Phospho-D-gluconate + H+ | cytosol | 3.1.1.31 | k141_28_56 | -
6-phosphogluconate dehydratase | 6-Phospho-D-gluconate -> 2-Dehydro-3-deoxy-D-gluconate 6-phosphate + H2O | cytosol | 4.2.1.12 | k141_39_31 | -
2-dehydro-3-deoxy-phosphogluconate aldolase | 2-Dehydro-3-deoxy-D-gluconate 6-phosphate -> Glyceraldehyde 3-phosphate + Pyruvate | cytosol | 4.1.2.14, 4.1.2.55 | - | -
Transaldolase | Glyceraldehyde 3-phosphate + Sedoheptulose 7-phosphate <-> D-Erythrose 4-phosphate + D-Fructose 6-phosphate | cytosol | 2.2.1.2 | k141_46_1 | -
Sedoheptulose 1,7-bisphosphate D-glyceraldehyde-3-phosphate-lyase | Sedoheptulose 1,7-bisphosphate <-> Dihydroxyacetone phosphate + D-Erythrose 4-phosphate | cytosol | 4.1.2.13 | k141_45_293 | -
Transketolase | D-Erythrose 4-phosphate + D-Xylulose 5-phosphate <-> D-Fructose 6-phosphate + Glyceraldehyde 3-phosphate | cytosol | 2.2.1.1 | k141_40_28 | -
Transketolase | Alpha-D-Ribose 5-phosphate + D-Xylulose 5-phosphate <-> Glyceraldehyde 3-phosphate + Sedoheptulose 7-phosphate | cytosol | 2.2.1.1 | k141_40_28 | -
Phosphofructokinase (s7p) | ATP + Sedoheptulose 7-phosphate -> ADP + H+ + Sedoheptulose 1,7-bisphosphate | cytosol | 2.7.1.11 | k141_3_84 or k141_41_144 | -
Glucose 6 phosphate isomerase | D-Glucose 6-phosphate <-> Beta D glucose 6 phosphate | cytosol | 5.1.3.15, 5.3.1.9 | k141_3_187 | -
Ribose-5-phosphate isomerase | Alpha-D-Ribose 5-phosphate <-> D-Ribulose 5-phosphate | cytosol | 5.3.1.6 | k141_54_39 | -
Ribulose 5-phosphate 3-epimerase | D-Ribulose 5-phosphate <-> D-Xylulose 5-phosphate | cytosol | 5.1.3.1 | k141_54_68 | -

Subsystem: Pentose phosphate pathway